MD3 (SystemsBioinformatics/pub-data): Nucleotide Salvage Pathway
Organism: Pseudomonas putida KT2440
34 reactions and 25 genes.

- ADPribose + H2O -> AMP + 2 H+ + Alpha-D-Ribose 5-phosphate in the cytosol. ADPribose diphosphatase (EC 3.6.1.13), encoded by PP_0260 or PP_4919. MetaNetX MNXR95480.
- 2 GTP -> Cyclic diguanosine monophosphate + 2 Diphosphate in the cytosol. Diguanylate cyclase, encoded by PP_4405 or PP_2557 or PP_3452. MetaNetX MNXR97353.
- 5-Phosphoguanylyl(3->5)guanosine + H2O -> 2 GMP + H+ in the cytosol. Linear diguanylate phosphodiesterase, encoded by PP_0218. MetaNetX MNXR101036.
- H+ + Malonate semialdehyde + NADPH -> 3-Hydroxypropanoate + NADP+ in the cytosol. Malonic semialdehyde reductase (EC 1.1.1.-, 1.1.1.298), encoded by PP_4862. KEGG R09289; MetaNetX MNXR101737.
- GDP + H2O -> GMP + H+ + Phosphate in the cytosol. Nucleoside diphosphatase  GDP (EC 3.6.1.42, 3.6.1.5, 3.6.1.6), encoded by PP_4013 or PP_5059. KEGG R00328; MetaNetX MNXR101928.
- H2O + UDP -> H+ + Phosphate + UMP in the cytosol. Nucleoside diphosphatase  UDP (EC 3.6.1.5, 3.6.1.6), encoded by PP_5059. KEGG R00155; MetaNetX MNXR101931.
- H2O + ITP -> H+ + IDP + Phosphate in the cytosol. Nucleoside-triphosphatase (ITP) (EC 3.6.1.-, 3.6.1.5), encoded by PP_4903. KEGG R00719; MetaNetX MNXR100892.
- GTP + H2O -> GDP + H+ + Phosphate in the cytosol. Nucleoside-triphosphatase (GTP) (EC 3.6.1.15, 3.6.1.5, 3.6.5.1, 3.6.5.2, 3.6.5.3, 3.6.5.4, 3.6.5.5, 3.6.5.6), encoded by PP_5359 or PP_4639 or PP_4893 or PP_4903 or PP_0494. KEGG R00335; MetaNetX MNXR102043.
- CTP + H2O -> CDP + H+ + Phosphate in the cytosol. Nucleoside-triphosphatase (CTP) (EC 3.6.1.15, 3.6.1.5), encoded by PP_4903. KEGG R00569; MetaNetX MNXR102045.
- CDP + H2O -> CMP + H+ + Phosphate in the cytosol. CDP phosphohydrolase (EC 3.6.1.5, 3.6.1.6), encoded by PP_5059. KEGG R00514; MetaNetX MNXR96559.
- CDP + Glutaredoxin (reduced) -> DCDP + Glutaredoxin (oxidized) + H2O in the cytosol. Ribonucleoside-diphosphate reductase (CDP) (glutaredoxin), encoded by PP_1081 or PP_5054. MetaNetX MNXR104065.
- DITP(4-) + H2O -> DIMP C10H12N4O7P + H+ + Diphosphate in the cytosol. Nucleoside triphosphate pyrophosphorylase (ditp) (EC 3.6.1.-, 3.6.1.66), encoded by PP_5100. KEGG R03531; MetaNetX MNXR102050.
- H2O + XTP -> H+ + Diphosphate + Xanthosine 5'-phosphate in the cytosol. Nucleoside triphosphate pyrophosphorylase (xtp) (EC 3.6.1.-, 3.6.1.66), encoded by PP_5100. KEGG R02720; MetaNetX MNXR102051.
- GTP + H2O -> GMP + H+ + Diphosphate in the cytosol. Nucleoside triphosphate pyrophosphorylase (gtp) (EC 3.6.1.-, 3.6.1.8, 3.6.1.9), encoded by PP_1657. KEGG R00426; MetaNetX MNXR102052.
- CTP + H2O -> CMP + H+ + Diphosphate in the cytosol. Nucleoside triphosphate pyrophosphorylase (ctp) (EC 3.6.1.65, 3.6.1.8, 3.6.1.9), encoded by PP_1657. KEGG R00515; MetaNetX MNXR102053.
- ATP + H2O -> AMP + H+ + Diphosphate in the cytosol. Nucleoside triphosphate pyrophosphorylase (atp) (EC 3.6.1.8, 3.6.1.9), encoded by PP_1657 or PP_3620. KEGG R00087; MetaNetX MNXR102054.
- DTTP + H2O -> DTMP + H+ + Diphosphate in the cytosol. Nucleoside triphosphate pyrophosphorylase (dttp) (EC 3.6.1.19, 3.6.1.9), encoded by PP_1657 or PP_0936. KEGG R11323; MetaNetX MNXR97809.
- H2O + UTP -> H+ + Diphosphate + UMP in the cytosol. Nucleoside triphosphate pyrophosphorylase (utp) (EC 3.6.1.8, 3.6.1.9), encoded by PP_1657 or PP_0936. KEGG R00662; MetaNetX MNXR102055.
- H2O + ITP -> H+ + IMP + Diphosphate in the cytosol. Nucleoside triphosphate pyrophosphorylase (itp) (EC 3.6.1.-, 3.6.1.8, 3.6.1.9), encoded by PP_5100. KEGG R00720; MetaNetX MNXR102056.
- GTP + H2O -> Guanosine + Inorganic triphosphate in the cytosol. Nucleoside triphosphate tripolyhydrolase, encoded by PP_2102. MetaNetX MNXR102058.
- CAMP + H2O -> AMP + H+ in the cytosol. 3',5'-cyclic-nucleotide phosphodiesterase (EC 3.1.4.17, 3.1.4.53), encoded by PP_4917. KEGG R00191; MetaNetX MNXR95886.
- ADP + Glutaredoxin (reduced) -> DADP + Glutaredoxin (oxidized) + H2O in the cytosol. Ribonucleoside-diphosphate reductase (ADP) (glutaredoxin), encoded by PP_1081 or PP_5054. MetaNetX MNXR104061.
- GDP + Glutaredoxin (reduced) -> DGDP + Glutaredoxin (oxidized) + H2O in the cytosol. Ribonucleoside-diphosphate reductase (GDP) (glutaredoxin), encoded by PP_1081 or PP_5054. MetaNetX MNXR104063.
- Glutaredoxin (reduced) + UDP -> DUDP + Glutaredoxin (oxidized) + H2O in the cytosol. Ribonucleoside-diphosphate reductase (UDP) (glutaredoxin), encoded by PP_1081 or PP_5054. MetaNetX MNXR104067.
- ATP + Flavodoxin (reduced) - obsolete -> DATP C10H12N5O12P3 + Flavodoxin (oxidized) - obsolete + H2O in the cytosol. Ribonucleoside-triphosphate reductase (ATP) (flavodoxin), encoded by PP_4646. MetaNetX MNXR104071.
- DATP C10H12N5O12P3 + H2O -> DAMP + H+ + Diphosphate in the cytosol. Nucleoside triphosphate pyrophosphorylase (datp) (EC 3.6.1.19, 3.6.1.9), encoded by PP_1657. MetaNetX MNXR97173.
- Flavodoxin (reduced) - obsolete + GTP -> DGTP C10H12N5O13P3 + Flavodoxin (oxidized) - obsolete + H2O in the cytosol. Ribonucleoside-triphosphate reductase (GTP) (flavodoxin), encoded by PP_4646. MetaNetX MNXR104074.
- DGTP C10H12N5O13P3 + H2O -> DGMP + H+ + Diphosphate in the cytosol. Nucleoside triphosphate pyrophosphorylase (dgtp) (EC 3.6.1.-, 3.6.1.19, 3.6.1.9), encoded by PP_1657. KEGG R01855; MetaNetX MNXR102049.
- DGTP C10H12N5O13P3 + H2O -> Deoxyguanosine + Inorganic triphosphate in the cytosol. Nucleoside triphosphate tripolyhydrolase (EC 3.1.5.1), encoded by PP_2102. KEGG R01856; MetaNetX MNXR102057.
- CTP + Flavodoxin (reduced) - obsolete -> DCTP C9H12N3O13P3 + Flavodoxin (oxidized) - obsolete + H2O in the cytosol. Ribonucleoside-triphosphate reductase (CTP) (flavodoxin), encoded by PP_4646. MetaNetX MNXR104077.
- DCTP C9H12N3O13P3 + H2O -> DCMP + H+ + Diphosphate in the cytosol. Nucleoside triphosphate pyrophosphorylase (dctp) (EC 3.6.1.12, 3.6.1.65, 3.6.1.9), encoded by PP_1657. KEGG R01668; MetaNetX MNXR97203.
- Flavodoxin (reduced) - obsolete + UTP -> DUTP + Flavodoxin (oxidized) - obsolete + H2O in the cytosol. Ribonucleoside-triphosphate reductase (UTP) (flavodoxin), encoded by PP_4646. MetaNetX MNXR104080.
- H2O + Ureidoacrylate peracid -> Carbamate + H+ + Peroxyaminoacrylate in the cytosol. Peroxyureidoacrylate hydrolase (EC 3.5.1.110), encoded by PP_3941. KEGG R09947; MetaNetX MNXR105143.
- NADH + Peroxyaminoacrylate -> 3-Aminoacrylate + H2O + NAD+ in the cytosol. Peroxyaminoacrylate reductase, encoded by PP_5303. MetaNetX MNXR103056.

Genes: PP_0260, PP_4919, PP_5059, PP_4405, PP_2557, PP_3452, PP_0218, PP_4862, PP_4013, PP_4903, PP_5359, PP_4639, PP_4893, PP_0494, PP_1657, PP_5100, PP_3620, PP_0936, PP_2102, PP_4917, PP_5303, PP_1081, PP_5054, PP_4646, PP_3941